SRR9220153.asm1 (Gibbons-Lab/2021_microbiome_course_data): Transport, ABC system
Organism: an organism or community that the file does not name
23 reactions and 28 genes.
The model file names no subsystems; reactions are grouped by the subsystem or pathway that their identifiers have in BiGG, VMH, KEGG or MetaCyc, so a group may be only a fragment of its pathway.

- 4-Aminobutanoate [periplasm] + ATP [cytosol] + H2O [cytosol] -> 4-Aminobutanoate [cytosol] + ADP [cytosol] + H+ [cytosol] + Phosphate [cytosol]. GABA transport via ABC system  periplasm, encoded by k141_231_19 and k141_294_22 and k141_6_32.
- L-alanine-L-glutamate [periplasm] + ATP [cytosol] + H2O [cytosol] -> L-alanine-L-glutamate [cytosol] + ADP [cytosol] + H+ [cytosol] + Phosphate [cytosol]. L Alaninylglutamate  LalaLglu  transport via ABC system  periplasm, encoded by k141_113_26 and k141_113_28 and k141_113_29 and k141_113_30 and k141_113_31.
- L alaninylhistidine [periplasm] + ATP [cytosol] + H2O [cytosol] -> ADP [cytosol] + L alaninylhistidine [cytosol] + H+ [cytosol] + Phosphate [cytosol]. L Alaninylhistidine  Ala His  transport via ABC system  periplasm, encoded by k141_113_26 and k141_113_28 and k141_113_29 and k141_113_30 and k141_113_31.
- L alaninylleucine [periplasm] + ATP [cytosol] + H2O [cytosol] -> ADP [cytosol] + L alaninylleucine [cytosol] + H+ [cytosol] + Phosphate [cytosol]. L Alaninylleucine  Ala Leu  transport via ABC system  periplasm, encoded by k141_113_26 and k141_113_28 and k141_113_29 and k141_113_30 and k141_113_31.
- L alaninylthreonine [periplasm] + ATP [cytosol] + H2O [cytosol] -> ADP [cytosol] + L alaninylthreonine [cytosol] + H+ [cytosol] + Phosphate [cytosol]. L Alaninylthreonine  Ala thr  transport via ABC system  periplasm, encoded by k141_113_26 and k141_113_28 and k141_113_29 and k141_113_30 and k141_113_31.
- L alaninyltryptophan [periplasm] + ATP [cytosol] + H2O [cytosol] -> ADP [cytosol] + L alaninyltryptophan [cytosol] + H+ [cytosol] + Phosphate [cytosol]. L Alaninyltryptophan  Ala Trp  transport via ABC system  periplasm, encoded by k141_113_26 and k141_113_28 and k141_113_29 and k141_113_30 and k141_113_31.
- ATP [cytosol] + L-Carnosine [periplasm] + H2O [cytosol] -> ADP [cytosol] + L-Carnosine [cytosol] + H+ [cytosol] + Phosphate [cytosol]. Carnosine transport via ABC system  periplasm, encoded by k141_113_26 and k141_113_28 and k141_113_29 and k141_113_30 and k141_113_31.
- ATP [cytosol] + H2O [cytosol] + D-Ornithine [periplasm] -> ADP [cytosol] + H+ [cytosol] + D-Ornithine [cytosol] + Phosphate [cytosol]. D Ornithine transport via ABC system  periplasm, encoded by k141_111_121 and k141_111_122 and k141_294_15 and k141_294_17.
- ATP [cytosol] + H2O [cytosol] + D Valine [periplasm] -> ADP [cytosol] + H+ [cytosol] + Phosphate [cytosol] + D Valine [cytosol]. D valine transport via ABC system  periplasm, encoded by k141_214_113 and k141_214_114 and k141_214_115 and k141_214_116 and k141_214_119.
- ATP [cytosol] + L glycinylglutamine [periplasm] + H2O [cytosol] -> ADP [cytosol] + L glycinylglutamine [cytosol] + H+ [cytosol] + Phosphate [cytosol]. L Glycinylglutamine  Gly Gln  transport via ABC system  periplasm, encoded by k141_113_26 and k141_113_28 and k141_113_29 and k141_113_30 and k141_113_31.
- ATP [cytosol] + L glycinylglutamate [periplasm] + H2O [cytosol] -> ADP [cytosol] + L glycinylglutamate [cytosol] + H+ [cytosol] + Phosphate [cytosol]. L Glycinylglutamate  Gly Glu  transport via ABC system  periplasm, encoded by k141_113_26 and k141_113_28 and k141_113_29 and k141_113_30 and k141_113_31.
- ATP [cytosol] + Glycylglycine [periplasm] + H2O [cytosol] -> ADP [cytosol] + Glycylglycine [cytosol] + H+ [cytosol] + Phosphate [cytosol]. L Glycinilglycine  Gly Gly  transport via ABC system  periplasm, encoded by k141_113_26 and k141_113_28 and k141_113_29 and k141_113_30 and k141_113_31.
- ATP [cytosol] + L Glycinylmethionine [periplasm] + H2O [cytosol] -> ADP [cytosol] + L Glycinylmethionine [cytosol] + H+ [cytosol] + Phosphate [cytosol]. L Glycinylmethionine  Gly Met  transport via ABC system  periplasm, encoded by k141_113_26 and k141_113_28 and k141_113_29 and k141_113_30 and k141_113_31.
- ATP [cytosol] + Glycylphenylalanine [periplasm] + H2O [cytosol] -> ADP [cytosol] + Glycylphenylalanine [cytosol] + H+ [cytosol] + Phosphate [cytosol]. L Glycinilphenylalanin  Gly Phe  transport via ABC system  periplasm, encoded by k141_113_26 and k141_113_28 and k141_113_29 and k141_113_30 and k141_113_31.
- ATP [cytosol] + L glycinylserine [periplasm] + H2O [cytosol] -> ADP [cytosol] + L glycinylserine [cytosol] + H+ [cytosol] + Phosphate [cytosol]. L Glycinylserine  Gly Ser  transport via ABC system  periplasm, encoded by k141_113_26 and k141_113_28 and k141_113_29 and k141_113_30 and k141_113_31.
- ATP [cytosol] + H2O [cytosol] + L histidinylglycine [periplasm] -> ADP [cytosol] + H+ [cytosol] + L histidinylglycine [cytosol] + Phosphate [cytosol]. L Histidinylglycine  His Gly  transport via ABC system  periplasm, encoded by k141_113_26 and k141_113_28 and k141_113_29 and k141_113_30 and k141_113_31.
- ATP [cytosol] + H2O [cytosol] + L histidinylhistidine [periplasm] -> ADP [cytosol] + H+ [cytosol] + L histidinylhistidine [cytosol] + Phosphate [cytosol]. L Histidinylhistidine  His His  transport via ABC system  periplasm, encoded by k141_113_26 and k141_113_28 and k141_113_29 and k141_113_30 and k141_113_31.
- ATP [cytosol] + H2O [cytosol] + Leucylleucine [periplasm] -> ADP [cytosol] + H+ [cytosol] + Leucylleucine [cytosol] + Phosphate [cytosol]. L leucylleucine  leuleu  transport via ABC system  periplasm, encoded by k141_113_26 and k141_113_28 and k141_113_29 and k141_113_30 and k141_113_31.
- ATP [cytosol] + H2O [cytosol] + Phenylacetaldehyde [periplasm] -> ADP [cytosol] + H+ [cytosol] + Phenylacetaldehyde [cytosol] + Phosphate [cytosol]. Phenylacetaldehyde transport via ABC system  periplasm, encoded by k141_20_6.
- ATP [cytosol] + H2O [cytosol] + Phenethylamine [periplasm] -> ADP [cytosol] + H+ [cytosol] + Phenethylamine [cytosol] + Phosphate [cytosol]. Phenyl ethylamine transport via ABC system  periplasm, encoded by k141_20_6.
- ATP [cytosol] + H2O [cytosol] + Siroheme [periplasm] -> ADP [cytosol] + H+ [cytosol] + Phosphate [cytosol] + Siroheme [cytosol]. Siroheme transport via ABC system  periplasm to cytosol, encoded by k141_151_10 and k141_151_11 and k141_151_6 and k141_288_8.
- ATP [cytosol] + H2O [cytosol] + Urea [periplasm] -> ADP [cytosol] + H+ [cytosol] + Phosphate [cytosol] + Urea [cytosol]. Urea transport via ABC system (periplasm), encoded by k141_214_113 and k141_214_114 and k141_214_116. Rhea 32803, 32804; MetaNetX MNXR105155.
- ATP [cytosol] + H2O [cytosol] + Pentanesulfonate [periplasm] -> ADP [cytosol] + H+ [cytosol] + Pentanesulfonate [cytosol] + Phosphate [cytosol]. Pentanesulfonate transport via ABC system  periplasm, encoded by (k141_20_25 and k141_20_26 and k141_20_28) or (k141_241_20 and k141_241_21 and k141_241_22). MetaNetX MNXR105297.

Genes: k141_231_19, k141_294_22, k141_6_32, k141_113_26, k141_113_28, k141_113_29, k141_113_30, k141_113_31, k141_111_121, k141_111_122, k141_294_15, k141_294_17, k141_214_113, k141_214_114, k141_214_115, k141_214_116, k141_214_119, k141_20_6, k141_151_10, k141_151_11, k141_151_6, k141_288_8, k141_20_25, k141_20_26, k141_20_28, k141_241_20, k141_241_21, k141_241_22